Transport, Peroxisomal in Saccharomyces cerevisiae S288C
Subsystem of imm904_new (hongzhonglu/Unified_Yeast_GEMs_Database), a genome-scale metabolic model of Saccharomyces cerevisiae S288C. It holds 43 reactions and 4 genes.
The model file names no subsystems; reactions are grouped by the subsystem or pathway that their identifiers have in BiGG, VMH, KEGG or MetaCyc, so a group may be only a fragment of its pathway.

1. 3 4 hydroxyphenyl pyruvate peroxisomal transport via proton symport (34HPPt2p)
   3 4 Hydroxyphenyl pyruvate [cytosol] + H [cytosol] ⇌ 3 4 Hydroxyphenyl pyruvate [peroxisome] + H [peroxisome]

2. 4 hydroxy 2 oxoglutarate peroxisomal transport via diffusion (4H2OGLTtp)
   4 Hydroxy 2 oxoglutarate [cytosol] ⇌ 4 Hydroxy 2 oxoglutarate [peroxisome]

3. acetylcarnitine transport out of peroxisome (ACRNtp)
   O Acetylcarnitine [peroxisome] → O Acetylcarnitine [cytosol]

4. acetate transport peroxisomal (ACtp)
   Acetate [cytosol] ⇌ Acetate [peroxisome]

5. AKG transporter peroxisome (AKGtp)
   2 Oxoglutarate [cytosol] ⇌ 2 Oxoglutarate [peroxisome]

6. aspartate glutamate peroxisomal shuttle (ASPGLUtp)
   L Aspartate [cytosol] + L Glutamate [peroxisome] ⇌ L Aspartate [peroxisome] + L Glutamate [cytosol]

7. AMPATP transporter peroxisomal (ATP2tp_H)
   AMP [peroxisome] + ATP [cytosol] + H [peroxisome] → AMP [cytosol] + ATP [peroxisome] + H [cytosol]
   Genes: ANT1 [YPR128C]

8. ADPATP transporter peroxisomal (ATPtp_H)
   ADP [peroxisome] + ATP [cytosol] + H [peroxisome] → ADP [cytosol] + ATP [peroxisome] + H [cytosol]
   Genes: ANT1 [YPR128C]

9. CO2 peroxisomal transport (CO2tp)
   CO2 [cytosol] ⇌ CO2 [peroxisome]

10. carnitine acetylcarnitine carrier peroxisomal (CRNCARtp)
   O Acetylcarnitine [peroxisome] + L Carnitine [cytosol] → O Acetylcarnitine [cytosol] + L Carnitine [peroxisome]

11. carnitine transport into peroxsiome (CRNtp)
   L Carnitine [cytosol] → L Carnitine [peroxisome]

12. cystathione peroxisomal transport (CYSTtp)
   L Cystathionine [cytosol] ⇌ L Cystathionine [peroxisome]

13. L erythro 4 hydroxyglutamate peroxisomal transport via diffusion (E4HGLUtp)
   L erythro 4 Hydroxyglutamate [cytosol] ⇌ L erythro 4 Hydroxyglutamate [peroxisome]

14. fatty acid peroxisomal transport (FA100tp)
   Decanoate n C100 [cytosol] → Decanoate n C100 [peroxisome]

15. fatty acid peroxisomal transport (FA120tp)
   Dodecanoate n C120 [cytosol] → Dodecanoate n C120 [peroxisome]

16. fatty acid peroxisomal transport via ABC system (FA140COAabcp)
   ATP [peroxisome] + H2O [peroxisome] + Tetradecanoyl CoA n C140CoA [cytosol] → ADP [peroxisome] + H [peroxisome] + Phosphate [peroxisome] + Tetradecanoyl CoA n C140CoA [peroxisome]
   Genes: PXA1 [YPL147W] and PXA2 [YKL188C]

17. fatty acid peroxisomal transport (FA140tp)
   tetradecanoate n C140 [cytosol] → tetradecanoate n C140 [peroxisome]

18. fatty acid peroxisomal transport via ABC system (FA141COAabcp)
   ATP [peroxisome] + H2O [peroxisome] + Tetradecenoyl CoA n C141CoA [cytosol] → ADP [peroxisome] + H [peroxisome] + Phosphate [peroxisome] + Tetradecenoyl CoA n C141CoA [peroxisome]
   Genes: PXA1 [YPL147W] and PXA2 [YKL188C]

19. fatty acid peroxisomal transport (FA141tp)
   tetradecenoate n C141 [cytosol] → tetradecenoate n C141 [peroxisome]

20. fatty acyl CoA peroxisomal transport via ABC system (FA160COAabcp)
   ATP [peroxisome] + H2O [peroxisome] + Palmitoyl CoA n C160CoA [cytosol] → ADP [peroxisome] + H [peroxisome] + Phosphate [peroxisome] + Palmitoyl CoA n C160CoA [peroxisome]
   Genes: PXA1 [YPL147W] and PXA2 [YKL188C]

21. fatty acid peroxisomal transport (FA160tp)
   Hexadecanoate n C160 [cytosol] → Hexadecanoate n C160 [peroxisome]

22. fatty acyl CoA peroxisomal transport via ABC system (FA161COAabcp)
   ATP [peroxisome] + H2O [peroxisome] + Hexadecenoyl CoA n C161CoA [cytosol] → ADP [peroxisome] + H [peroxisome] + Hexadecenoyl CoA n C161CoA [peroxisome] + Phosphate [peroxisome]
   Genes: PXA1 [YPL147W] and PXA2 [YKL188C]

23. fatty acid peroxisomal transport (FA161tp)
   Hexadecenoate n C161 [cytosol] → Hexadecenoate n C161 [peroxisome]

24. fatty acyl CoA transport via ABC system (FA180COAabcp)
   ATP [peroxisome] + H2O [peroxisome] + Stearoyl CoA n C180CoA [cytosol] → ADP [peroxisome] + H [peroxisome] + Phosphate [peroxisome] + Stearoyl CoA n C180CoA [peroxisome]
   Genes: PXA1 [YPL147W] and PXA2 [YKL188C]

25. fatty acyl CoA peroxisomal transport via ABC system (FA181COAabcp)
   ATP [peroxisome] + H2O [peroxisome] + Octadecenoyl CoA n C181CoA [cytosol] → ADP [peroxisome] + H [peroxisome] + Octadecenoyl CoA n C181CoA [peroxisome] + Phosphate [peroxisome]
   Genes: PXA1 [YPL147W] and PXA2 [YKL188C]

26. fatty acyl CoA peroxisomal transport via ABC system (FA182COAabcp)
   ATP [peroxisome] + H2O [peroxisome] + Octadecynoyl CoA n C182CoA [cytosol] → ADP [peroxisome] + H [peroxisome] + Octadecynoyl CoA n C182CoA [peroxisome] + Phosphate [peroxisome]
   Genes: PXA1 [YPL147W] and PXA2 [YKL188C]

27. fatty acid peroxisomal transport (FA240tp)
   tetracosanoate n C240 [cytosol] → tetracosanoate n C240 [peroxisome]
   Genes: FAT1 [YBR041W]

28. fatty acid peroxisomal transport (FA260tp)
   hexacosanoate n C260 [cytosol] → hexacosanoate n C260 [peroxisome]
   Genes: FAT1 [YBR041W]

29. fatty acid peroxisomal transport (FA80tp)
   octanoate n C80 [cytosol] → octanoate n C80 [peroxisome]

30. glyoxylate transport peroxisomal (GLXtp)
   Glyoxylate [cytosol] ⇌ Glyoxylate [peroxisome]

31. H2O transport peroxisomal (H2Otp)
   H2O [cytosol] ⇌ H2O [peroxisome]

32. Homocysteine peroxisomal transport via proton symport (HCYSt2p)
   H [cytosol] + L Homocysteine [cytosol] ⇌ H [peroxisome] + L Homocysteine [peroxisome]

33. fatty acid intracellular transport (HEXCCOAtx)
   Hexacosanoyl CoA n C260CoA [cytosol] ⇌ Hexacosanoyl CoA n C260CoA [peroxisome]

34. ammonia peroxisomal transport (NH4tp)
   Ammonium [cytosol] ⇌ Ammonium [peroxisome]

35. NMN peroxisomal transport via proton symport (NMNt2p)
   H [cytosol] + NMN [cytosol] ⇌ H [peroxisome] + NMN [peroxisome]

36. phosphate peroxisomal transport via proton symport (PIt2p)
   H [cytosol] + Phosphate [cytosol] ⇌ H [peroxisome] + Phosphate [peroxisome]

37. oxidized thioredoxin peroxisomal transport via diffusion (TRDOXtp)
   Oxidized thioredoxin [cytosol] ⇌ Oxidized thioredoxin [peroxisome]

38. reduced thioredoxin peroxisomal transport via diffusion (TRDRDtp)
   Reduced thioredoxin [cytosol] ⇌ Reduced thioredoxin [peroxisome]

39. fatty acid intracellular transport (TTCCOAtx)
   tetracosanoyl CoA n C240CoA [cytosol] ⇌ tetracosanoyl CoA n C240CoA [peroxisome]

40. tyrosine peroxisomal transport via proton symport (TYRt2p)
   H [cytosol] + L Tyrosine [cytosol] ⇌ H [peroxisome] + L Tyrosine [peroxisome]

41. citratemalate antiport into peroxisome (CITtap)
   Citrate [peroxisome] + L Malate [cytosol] ⇌ Citrate [cytosol] + L Malate [peroxisome]

42. citrateisocitrate antiport into peroxisome (CITtcp)
   Citrate [cytosol] + Isocitrate [peroxisome] ⇌ Citrate [peroxisome] + Isocitrate [cytosol]

43. malateoxaloacetate shuttle (MALOAAtp)
   L Malate [peroxisome] + Oxaloacetate [cytosol] ⇌ L Malate [cytosol] + Oxaloacetate [peroxisome]